Lysine metabolism in Corynebacterium mastitidis DSM 44356
Subsystem of EMBL GEMs Corynebacterium mastitidis DSM 44356, a genome-scale metabolic model of Corynebacterium mastitidis DSM 44356. It holds 6 reactions and 4 genes.
The model file names no subsystems; reactions are grouped by the subsystem or pathway that their identifiers have in BiGG, VMH, KEGG or MetaCyc, so a group may be only a fragment of its pathway.

- L-Lysine + O2 → CO2 + H+ + H2O + 5-Aminopentanamide in the cytosol. Lysine oxygenase (EC 1.13.12.2), no gene assigned.
- H2O + 5-Aminopentanamide → 5-Aminopentanoate + Ammonia in the cytosol. APENTAMAH (EC 3.5.1.30), no gene assigned.
- 2-Oxoglutarate + 5-Aminopentanoate ⇌ L-Glutamate + 5-Oxopentanoate in the cytosol. 5-aminopentanoate:2-oxoglutarate aminotransferase (EC 2.6.1.48), encoded by B140_RS0103715.
- H2O + NAD+ + 5-Oxopentanoate → 2 H+ + NADH + Glutarate in the cytosol. Glutarate-semialdehyde:NAD+ oxidoreductase (EC 1.2.1.20), encoded by cspE or B140_RS0104460.
- ATP + CoA + Glutarate → ADP + Phosphate + Glutaryl-CoA in the cytosol. Glutaryl-CoA synthetase (EC 6.2.1.6), no gene assigned.
- FAD + H+ + Glutaryl-CoA → Crotonoyl-CoA + CO2 + FADH2 in the cytosol. Glutaryl-CoA dehydrogenase (citosol) (EC 1.3.99.7), encoded by B140_RS0110535.